thiamine formation from pyrithiamine and oxythiamine (yeast) in Anaerostipes caccae L1-92
Subsystem of Generated by homology with MetaCyc database (JunGeng/Microbiota-D3), a genome-scale metabolic model of Anaerostipes caccae L1-92. It holds 4 reactions and 2 genes.

1. hydroxyethylthiazole kinase (THIAZOLSYN3-RXN), EC 2.7.1.50
   ATP + 5-(2-hydroxyethyl)-4-methylthiazole → ADP + H+ + 4-methyl-5-(2-phosphooxyethyl)thiazole  (system)
   Genes: thiM [WP_006566683.1]
   Rhea 24213; KEGG R04448

2. TMP diphosphorylase;thiamine-phosphate diphosphorylase;thiamine monophosphate pyrophosphorylase;thiamine phosphate synthase (THI-P-SYN-RXN), EC 2.5.1.3
   4-amino-2-methyl-5-(diphosphooxymethyl)pyrimidine + H+ + 4-methyl-5-(2-phosphooxyethyl)thiazole → diphosphate + thiamine phosphate  (system)
   Genes: thiE [WP_006566684.1]
   Rhea 22329; KEGG R03223

3. HMP kinase;4-amino-2-methyl-5-hydroxymethylpyrimidine kinase;hydroxymethylpyrimidine (HMP) kinase (OHMETPYRKIN-RXN), EC 2.7.1.49
   ATP + 4-amino-2-methyl-5-pyrimidinemethanol → ADP + 4-amino-2-methyl-5-(phosphooxymethyl)pyrimidine + H+  (system)
   Genes: thiE [WP_006566684.1]
   Rhea 23097; KEGG R03471

4. 4-amino-2-methyl-5-phosphomethylpyrimidine kinase;HMP-P kinase;4-amino-2-methyl-5-hydroxymethylpyrimidine phosphate kinase;hydroxymethylpyrimidine phosphate (HMP-P) kinase (PYRIMSYN3-RXN), EC 2.7.4.7
   4-amino-2-methyl-5-(phosphooxymethyl)pyrimidine + ATP → ADP + 4-amino-2-methyl-5-(diphosphooxymethyl)pyrimidine  (system)
   Genes: thiE [WP_006566684.1]
   Rhea 19894; KEGG R04509

Genes: thiE, thiM